1496.5999.PATRIC.KEGGprot.bhi (csbl/cdifficile_diet_interactions): Lysine degradation
Organism: an organism or community that the file does not name
4 reactions and 4 genes.
The model file names no subsystems; reactions are grouped by the subsystem or pathway that their identifiers have in BiGG, VMH, KEGG or MetaCyc, so a group may be only a fragment of its pathway.
Gene identifiers with a prefix, such as cdf:CD630_26780, appear to be sequence matches in KEGG and can belong to other species.

1. Butanoyl-CoA:acetoacetate CoA-transferase (rxn00994_c), EC 2.8.3.9
   Acetoacetate + Butyryl-CoA <=> Acetoacetyl-CoA + Butyrate  (cytosol)
   Genes: cdf:CD630_26780 or cdc:CD196_2518

2. 2,5-Diaminohexanoate:NAD+ oxidoreductase (deaminating) (rxn03204_c), EC 1.4.1.12
   2,5-Diaminohexanoate + H2O + NAD <=> 2-Amino-5-oxohexanoate + NADH + NH3 + H+  (cytosol)
   Genes: cdf:CD630_04420

3. 2,5-Diaminohexanoate:NADP+ oxidoreductase (deaminating) (rxn03205_c), EC 1.4.1.12
   H2O + NADP + 2,5-Diaminohexanoate <=> NADPH + NH3 + H+ + 2-Amino-5-oxohexanoate  (cytosol)
   Genes: cdf:CD630_04420

4. L-Lysine 2,3-aminomutase (rxn00321_c), EC 5.4.3.2
   L-Lysine <=> L-beta-Lysine  (cytosol)
   Genes: tli:Tlie_1391